1121115.15 (emmamglass/ProbioticsAndWomensHealth): Sulfur metabolism
Organism: Blautia wexlerae DSM 19850
7 reactions and 9 genes.
The model file names no subsystems; reactions are grouped by the subsystem or pathway that their identifiers have in BiGG, VMH, KEGG or MetaCyc, so a group may be only a fragment of its pathway.
Identifiers like acac:EYQ97_16365 are KEGG genes, often of other species, which seem to stand in for this genome's matching genes.

- 3-phosphoadenylylsulfate + trdrd <-> Adenosine 3-5-bisphosphate + Sulfite + H+ + trdox in the cytosol. Phosphoadenylyl-Sulfate Reductase (Thioredoxin) (EC 1.8.4.8), encoded by acac:EYQ97_16365.
- 6 H+ + Sulfite + 6 Reducedferredoxin <-> 3 H2O + H2S + 6 Oxidizedferredoxin in the cytosol. Sulfite Reductase (Ferredoxin) (EC 1.8.7.1), encoded by hhl:Halha_2341.
- Alkanesulfonate + O2 + FMNH2 <-> H2O + FMN + Sulfite + RCHO in the cytosol. alkanesulfonate, reduced-FMN:oxygen oxidoreductase (EC 1.14.14.5), encoded by pch:EY04_30985 or pam:PANA_1376.
- HCN + H2S2O3 <-> Thiocyanate + H+ + Sulfite in the cytosol. thiosulfate:cyanide sulfurtranserase (EC 2.8.1.1), encoded by rix:RO1_20280.
- H2O + 3-phosphoadenylylsulfate -> Phosphate + APS in the cytosol. 3'-Phospho-5'-Adenylyl Sulfate 3'-Phosphohydrolase (EC 3.1.3.7), encoded by blab:EYS05_00405 or oho:Oweho_1258.
- APS + FADH2 -> FAD + AMP + H+ + Sulfite in the cytosol. Amp,Sulfite:Acceptor Oxidoreductase (Adenosine-5'-Phosphosulfate-Forming) (EC 1.8.99.2), encoded by eel:EUBELI_01895 or ehl:EHLA_0507.
- H2O + Homocysteine -> NH3 + H+ + 2-Oxobutyrate + H2S in the cytosol. L-Homocysteine Hydrogen-Sulfide-Lyase (Deaminating; 2-Oxobutanoate-Forming) (EC 4.4.1.2), no gene assigned.